Fatty acid metabolism - Corynebacterium uterequi
KEGG pathway cut01212
Organism: Corynebacterium uterequi (Prokaryotes > Bacteria > Actinomycetota > Corynebacterium)
The steps and any description are KEGG's general ones. This genome's genes are matched to them by orthology.
Class: Pathway map

[Fatty acid biosynthesis, elongation (module M00083, complete in this genome)]
(1) Acetyl-[acyl-carrier protein] + Malonyl-[acyl-carrier protein] => Acetoacetyl-[acp]. Acetyl-[acyl-carrier protein] + Malonyl-[acyl-carrier protein] <=> Acetoacetyl-[acp] + CO2 + Acyl-carrier protein (R04355, EC 2.3.1.-). Catalysed by fatty acid synthase, bacteria type: CUTER_07030.
(2) Acetoacetyl-[acp] => (3R)-3-Hydroxybutanoyl-[acyl-carrier protein]. (3R)-3-Hydroxybutanoyl-[acyl-carrier protein] + NADP+ <=> Acetoacetyl-[acp] + NADPH + H+ (R04533, EC 2.3.1.-). Catalysed by fatty acid synthase, bacteria type: CUTER_07030.
(3) (3R)-3-Hydroxybutanoyl-[acyl-carrier protein] => But-2-enoyl-[acyl-carrier protein]. (3R)-3-Hydroxybutanoyl-[acyl-carrier protein] <=> But-2-enoyl-[acyl-carrier protein] + H2O (R04428, EC 2.3.1.-). Catalysed by fatty acid synthase, bacteria type: CUTER_07030.
(4) But-2-enoyl-[acyl-carrier protein] => Butyryl-[acp]. Butyryl-[acp] + NAD+ <=> But-2-enoyl-[acyl-carrier protein] + NADH + H+ (R04429, EC 2.3.1.-). Catalysed by fatty acid synthase, bacteria type: CUTER_07030.
(5) Butyryl-[acp] + Malonyl-[acyl-carrier protein] => 3-Oxohexanoyl-[acp]. Butyryl-[acp] + Malonyl-[acyl-carrier protein] <=> 3-Oxohexanoyl-[acp] + CO2 + Acyl-carrier protein (R04952, EC 2.3.1.-). Catalysed by fatty acid synthase, bacteria type: CUTER_07030.
(6) 3-Oxohexanoyl-[acp] => (3R)-3-Hydroxyhexanoyl-[acyl-carrier protein]. (3R)-3-Hydroxyhexanoyl-[acyl-carrier protein] + NADP+ <=> 3-Oxohexanoyl-[acp] + NADPH + H+ (R04953, EC 2.3.1.-). Catalysed by fatty acid synthase, bacteria type: CUTER_07030.
(7) (3R)-3-Hydroxyhexanoyl-[acyl-carrier protein] => trans-Hex-2-enoyl-[acp]. (3R)-3-Hydroxyhexanoyl-[acyl-carrier protein] <=> trans-Hex-2-enoyl-[acp] + H2O (R04954, EC 2.3.1.-). Catalysed by fatty acid synthase, bacteria type: CUTER_07030.
(8) trans-Hex-2-enoyl-[acp] => Hexanoyl-[acp]. Hexanoyl-[acp] + NAD+ <=> trans-Hex-2-enoyl-[acp] + NADH + H+ (R04955, EC 2.3.1.-). Catalysed by fatty acid synthase, bacteria type: CUTER_07030.
(9) Hexanoyl-[acp] + Malonyl-[acyl-carrier protein] => 3-Oxooctanoyl-[acp]. Hexanoyl-[acp] + Malonyl-[acyl-carrier protein] <=> 3-Oxooctanoyl-[acp] + CO2 + Acyl-carrier protein (R04957, EC 2.3.1.-). Catalysed by fatty acid synthase, bacteria type: CUTER_07030.
(10) 3-Oxooctanoyl-[acp] => (3R)-3-Hydroxyoctanoyl-[acyl-carrier protein]. (3R)-3-Hydroxyoctanoyl-[acyl-carrier protein] + NADP+ <=> 3-Oxooctanoyl-[acp] + NADPH + H+ (R04536, EC 2.3.1.-). Catalysed by fatty acid synthase, bacteria type: CUTER_07030.
(11) (3R)-3-Hydroxyoctanoyl-[acyl-carrier protein] => trans-Oct-2-enoyl-[acp]. (3R)-3-Hydroxyoctanoyl-[acyl-carrier protein] <=> trans-Oct-2-enoyl-[acp] + H2O (R04537, EC 2.3.1.-). Catalysed by fatty acid synthase, bacteria type: CUTER_07030.
(12) trans-Oct-2-enoyl-[acp] => Octanoyl-[acp]. Octanoyl-[acp] + NAD+ <=> trans-Oct-2-enoyl-[acp] + NADH + H+ (R04958, EC 2.3.1.-). Catalysed by fatty acid synthase, bacteria type: CUTER_07030.
(13) Octanoyl-[acp] + Malonyl-[acyl-carrier protein] => 3-Oxodecanoyl-[acp]. Octanoyl-[acp] + Malonyl-[acyl-carrier protein] <=> 3-Oxodecanoyl-[acp] + CO2 + Acyl-carrier protein (R04960, EC 2.3.1.-). Catalysed by fatty acid synthase, bacteria type: CUTER_07030.
(14) 3-Oxodecanoyl-[acp] => (3R)-3-Hydroxydecanoyl-[acyl-carrier protein]. (3R)-3-Hydroxydecanoyl-[acyl-carrier protein] + NADP+ <=> 3-Oxodecanoyl-[acp] + NADPH (R04534, EC 2.3.1.-). Catalysed by fatty acid synthase, bacteria type: CUTER_07030.
(15) (3R)-3-Hydroxydecanoyl-[acyl-carrier protein] => trans-Dec-2-enoyl-[acp]. (3R)-3-Hydroxydecanoyl-[acyl-carrier protein] <=> trans-Dec-2-enoyl-[acp] + H2O (R04535, EC 2.3.1.-). Catalysed by fatty acid synthase, bacteria type: CUTER_07030.
(16) trans-Dec-2-enoyl-[acp] => Decanoyl-[acp]. Decanoyl-[acp] + NAD+ <=> trans-Dec-2-enoyl-[acp] + NADH + H+ (R04961, EC 2.3.1.-). Catalysed by fatty acid synthase, bacteria type: CUTER_07030.
(17) Decanoyl-[acp] + Malonyl-[acyl-carrier protein] => 3-Oxododecanoyl-[acp]. Decanoyl-[acp] + Malonyl-[acyl-carrier protein] <=> 3-Oxododecanoyl-[acp] + CO2 + Acyl-carrier protein (R04963, EC 2.3.1.-). Catalysed by fatty acid synthase, bacteria type: CUTER_07030.
(18) 3-Oxododecanoyl-[acp] => (3R)-3-Hydroxydodecanoyl-[acyl-carrier protein]. (3R)-3-Hydroxydodecanoyl-[acyl-carrier protein] + NADP+ <=> 3-Oxododecanoyl-[acp] + NADPH + H+ (R04964, EC 2.3.1.-). Catalysed by fatty acid synthase, bacteria type: CUTER_07030.
(19) (3R)-3-Hydroxydodecanoyl-[acyl-carrier protein] => trans-Dodec-2-enoyl-[acp]. (3R)-3-Hydroxydodecanoyl-[acyl-carrier protein] <=> trans-Dodec-2-enoyl-[acp] + H2O (R04965, EC 2.3.1.-). Catalysed by fatty acid synthase, bacteria type: CUTER_07030.
(20) trans-Dodec-2-enoyl-[acp] => Dodecanoyl-[acyl-carrier protein]. Dodecanoyl-[acyl-carrier protein] + NAD+ <=> trans-Dodec-2-enoyl-[acp] + NADH + H+ (R04724, EC 2.3.1.-). Catalysed by fatty acid synthase, bacteria type: CUTER_07030.
(21) Dodecanoyl-[acyl-carrier protein] + Malonyl-[acyl-carrier protein] => 3-Oxotetradecanoyl-[acp]. Dodecanoyl-[acyl-carrier protein] + Malonyl-[acyl-carrier protein] <=> 3-Oxotetradecanoyl-[acp] + CO2 + Acyl-carrier protein (R04726, EC 2.3.1.-). Catalysed by fatty acid synthase, bacteria type: CUTER_07030.
(22) 3-Oxotetradecanoyl-[acp] => (3R)-3-Hydroxytetradecanoyl-[acyl-carrier protein]. (3R)-3-Hydroxytetradecanoyl-[acyl-carrier protein] + NADP+ <=> 3-Oxotetradecanoyl-[acp] + NADPH + H+ (R04566, EC 2.3.1.-). Catalysed by fatty acid synthase, bacteria type: CUTER_07030.
(23) (3R)-3-Hydroxytetradecanoyl-[acyl-carrier protein] => trans-Tetradec-2-enoyl-[acp]. (3R)-3-Hydroxytetradecanoyl-[acyl-carrier protein] <=> trans-Tetradec-2-enoyl-[acp] + H2O (R04568, EC 2.3.1.-). Catalysed by fatty acid synthase, bacteria type: CUTER_07030.
(24) trans-Tetradec-2-enoyl-[acp] => Tetradecanoyl-[acp]. Tetradecanoyl-[acp] + NAD+ <=> trans-Tetradec-2-enoyl-[acp] + NADH + H+ (R04966, EC 2.3.1.-). Catalysed by fatty acid synthase, bacteria type: CUTER_07030.
(25) Tetradecanoyl-[acp] + Malonyl-[acyl-carrier protein] => 3-Oxohexadecanoyl-[acp]. Tetradecanoyl-[acp] + Malonyl-[acyl-carrier protein] <=> 3-Oxohexadecanoyl-[acp] + CO2 + Acyl-carrier protein (R04968, EC 2.3.1.-). Catalysed by fatty acid synthase, bacteria type: CUTER_07030.
(26) 3-Oxohexadecanoyl-[acp] => (3R)-3-Hydroxypalmitoyl-[acyl-carrier protein]. (3R)-3-Hydroxypalmitoyl-[acyl-carrier protein] + NADP+ <=> 3-Oxohexadecanoyl-[acp] + NADPH + H+ (R04543, EC 2.3.1.-). Catalysed by fatty acid synthase, bacteria type: CUTER_07030.
(27) (3R)-3-Hydroxypalmitoyl-[acyl-carrier protein] => trans-Hexadec-2-enoyl-[acp]. (3R)-3-Hydroxypalmitoyl-[acyl-carrier protein] <=> trans-Hexadec-2-enoyl-[acp] + H2O (R04544, EC 2.3.1.-). Catalysed by fatty acid synthase, bacteria type: CUTER_07030.
(28) trans-Hexadec-2-enoyl-[acp] => Hexadecanoyl-[acp]. Hexadecanoyl-[acp] + NAD+ <=> trans-Hexadec-2-enoyl-[acp] + NADH + H+ (R04969, EC 2.3.1.-). Catalysed by fatty acid synthase, bacteria type: CUTER_07030.

[Fatty acid biosynthesis, initiation (module M00082, partly present)]
(1) Acetyl-CoA => Malonyl-CoA. ATP + Acetyl-CoA + HCO3- <=> ADP + Orthophosphate + Malonyl-CoA (R00742, EC 6.4.1.2). Catalysed by acetyl-CoA/propionyl-CoA/long-chain acyl-CoA carboxylase, biotin carboxylase, biotin carboxyl carrier protein: bccA (CUTER_02420), CUTER_07020.
(2) Malonyl-CoA => Malonyl-[acyl-carrier protein]. Malonyl-CoA + Acyl-carrier protein <=> CoA + Malonyl-[acyl-carrier protein] (R01626, EC 2.3.1.-). Catalysed by fatty acid synthase, bacteria type: CUTER_07030.
(3) From the substrate of step 1: Acetyl-CoA => Acetyl-[acyl-carrier protein]. Acetyl-CoA + Acyl-carrier protein <=> CoA + Acetyl-[acyl-carrier protein] (R01624, EC 2.3.1.-). Catalysed by fatty acid synthase, bacteria type: CUTER_07030.
(4) Acetyl-[acyl-carrier protein] + Malonyl-[acyl-carrier protein] => Acetoacetyl-[acp]. Reaction R04355 (CUTER_07030), as in step 1 of module M00083.

[Further reactions]
Hexadecanoic acid => Palmitoyl-CoA. ATP + Hexadecanoic acid + CoA <=> AMP + Palmitoyl-CoA + Diphosphate (R01280, EC 6.2.1.3). Catalysed by long-chain-fatty-acid---CoA ligase: fadD3 (CUTER_01175), fadD15 (CUTER_08010).
Hexadecanoyl-[acp] => 3-Oxostearoyl-[acp]. Hexadecanoyl-[acp] + Malonyl-[acyl-carrier protein] <=> 3-Oxostearoyl-[acp] + Acyl-carrier protein + CO2 (R07762, EC 2.3.1.-). Catalysed by fatty acid synthase, bacteria type: CUTER_07030.
3-Oxostearoyl-[acp] => (3R)-3-Hydroxyoctadecanoyl-[acyl-carrier protein]. 3-Oxostearoyl-[acp] + NADPH + H+ <=> (3R)-3-Hydroxyoctadecanoyl-[acyl-carrier protein] + NADP+ (R07763, EC 2.3.1.-). Catalysed by fatty acid synthase, bacteria type: CUTER_07030.
(3R)-3-Hydroxyoctadecanoyl-[acyl-carrier protein] => (2E)-Octadecenoyl-[acp]. (3R)-3-Hydroxyoctadecanoyl-[acyl-carrier protein] <=> (2E)-Octadecenoyl-[acp] + H2O (R07764, EC 2.3.1.-). Catalysed by fatty acid synthase, bacteria type: CUTER_07030.
(2E)-Octadecenoyl-[acp] => Octadecanoyl-[acyl-carrier protein]. (2E)-Octadecenoyl-[acp] + NADH + H+ <=> Octadecanoyl-[acyl-carrier protein] + NAD+ (R07765, EC 2.3.1.-). Catalysed by fatty acid synthase, bacteria type: CUTER_07030.
Hexadecanoyl-[acp] => Palmitoyl-CoA. Hexadecanoyl-[acp] + CoA <=> Palmitoyl-CoA + Acyl-carrier protein (R10700, EC 2.3.1.-). Catalysed by fatty acid synthase, bacteria type: CUTER_07030.

[Modules complete in this genome]
beta-Oxidation, acyl-CoA synthesis (M00086)
Fatty acid biosynthesis, elongation (M00083)
